# Cardiolipin Biosynthesis CL(18:2(9Z,12Z)/16:0/18:2(9Z,11Z)/20:4(5Z,8Z,11Z,14Z)) (PW300181)

Organism: Mus musculus
Category: Metabolic
Propagated by homology from PW218593

## Description
Cardiolipin (CL) is an important component of the inner mitochondrial membrane where it constitutes about 20% of the total lipid composition. It is essential for the optimal function of numerous enzymes that are involved in mitochondrial energy metabolism (Wikipedia). Cardiolipin biosynthesis occurs mainly in the mitochondria, but there also exists an alternative synthesis route for CDP-diacylglycerol that takes place in the endoplasmic reticulum. This second route may supplement this pathway. All membrane-localized enzymes are coloured dark green in the image. First, dihydroxyacetone phosphate (or glycerone phosphate) from glycolysis is used by the cytosolic enzyme glycerol-3-phosphate dehydrogenase [NAD(+)] to synthesize sn-glycerol 3-phosphate. Second, the mitochondrial outer membrane enzyme glycerol-3-phosphate acyltransferase esterifies an acyl-group to the sn-1 position of sn-glycerol 3-phosphate to form 1-acyl-sn-glycerol 3-phosphate (lysophosphatidic acid or LPA). Third, the enzyme 1-acyl-sn-glycerol-3-phosphate acyltransferase converts LPA into phosphatidic acid (PA or 1,2-diacyl-sn-glycerol 3-phosphate) by esterifying an acyl-group to the sn-2 position of the glycerol backbone. PA is then transferred to the inner mitochondrial membrane to continue cardiolipin synthesis. Fourth, magnesium-dependent phosphatidate cytidylyltransferase catalyzes the conversion of PA into CDP-diacylglycerol. Fifth, CDP-diacylglycerol--glycerol-3-phosphate 3-phosphatidyltransferase synthesizes phosphatidylglycerophosphate (PGP). Sixth, phosphatidylglycerophosphatase and protein-tyrosine phosphatase dephosphorylates PGP to form phosphatidylglycerol (PG). Last, cardiolipin synthase catalyzes the synthesis of cardiolipin by transferring a phosphatidyl group from a second CDP-diacylglycerol to PG. It requires a divalent metal cation cofactor.

## Proteins
Glycerol-3-phosphate dehydrogenase [NAD(+)], cytoplasmic (Gpd1, P13707); Glycerol-3-phosphate dehydrogenase [NAD(+)], cytoplasmic (Gpd1, Q5DTS5); 1-Acyl-sn-glycerol-3-phosphate acyltransferase epsilon (Agpat5, Q9D1E8); 1-acyl-sn-glycerol-3-phosphate acyltransferase epsilon (Agpat5, Q8CGN6); Phosphatidate cytidylyltransferase 2 (Cds2, Q99L43); Phosphatidate cytidylyltransferase 2 (Cds2, Q6NSU1); CDP-diacylglycerol--glycerol-3-phosphate 3-phosphatidyltransferase, mitochondrial (Pgs1, Q8BHF7); CDP-diacylglycerol--glycerol-3-phosphate 3-phosphatidyltransferase, mitochondrial (Pgs1, Q8R4R7); Phosphatidylglycerophosphatase and protein-tyrosine phosphatase 1 (Ptpmt1, Q66GT5); Phosphatidylglycerophosphatase and protein-tyrosine phosphatase 1 (Ptpmt1, Q9D622); Glycerol-3-phosphate acyltransferase; Cardiolipin synthase

## Genes in the diagram
Gpam, Crls1

## Metabolites
CDP-DG(18:2(9Z,12Z)/16:0); Coenzyme A; Cytidine monophosphate; Cytidine triphosphate; Dihydroxyacetone phosphate; Glycerol 3-phosphate; Hydrogen Ion; Linoleoyl-CoA; LysoPA(18:2(9Z,12Z)/0:0); NAD; NADH; PA(18:2(9Z,12Z)/16:0); PG(16:0/16:0); PGP(18:2(9Z,12Z)/16:0); Phosphate; Pyrophosphate; Water

## Reactions among these elements
1. Cytidine triphosphate + PA(18:2(9Z,12Z)/16:0) => Pyrophosphate + CDP-DG(18:2(9Z,12Z)/16:0); enzyme: Phosphatidate cytidylyltransferase 2 (Cds2)
2. Dihydroxyacetone phosphate + NADH => Glycerol 3-phosphate + NAD; enzyme: Glycerol-3-phosphate dehydrogenase [NAD(+)], cytoplasmic (Gpd1)
3. CDP-DG(18:2(9Z,12Z)/16:0) + Glycerol 3-phosphate => PGP(18:2(9Z,12Z)/16:0) + Cytidine monophosphate; enzyme: CDP-diacylglycerol--glycerol-3-phosphate 3-phosphatidyltransferase, mitochondrial (Pgs1)
4. Linoleoyl-CoA + Glycerol 3-phosphate => Coenzyme A + LysoPA(18:2(9Z,12Z)/0:0); enzyme: Glycerol-3-phosphate acyltransferase (Gpam), glycerol-3-phosphate acyltransferase